One subsystem of ModelinRefCondition_dhf_c (bgoli/cbmpy-dev), a genome-scale metabolic model of an organism or community that the file does not name: 6 reactions.
The model file names no subsystems; reactions are grouped by the subsystem or pathway that their identifiers have in BiGG, VMH, KEGG or MetaCyc, so a group may be only a fragment of its pathway.

- H+ + L-Glutamate -> CO2 + 4-Aminobutanoate in the cytosol. Glutamate Decarboxylase (EC 4.1.1.15), no gene assigned.
- H2O + Nicotinamide adenine dinucleotide phosphate + L-Glutamate <-> H+ + Nicotinamide adenine dinucleotide phosphate - reduced + 2-Oxoglutarate + Ammonium in the cytosol. glutamate dehydrogenase (NADP) (EC 1.4.1.13, 1.4.1.3, 1.4.1.4), no gene assigned.
- H+ + Nicotinamide adenine dinucleotide - reduced + 2-Oxoglutarate + L-Glutamine -> Nicotinamide adenine dinucleotide + 2 L-Glutamate in the cytosol. glutamate synthase (NADH2) (EC 1.4.1.14), no gene assigned.
- ATP + L-Glutamate + Ammonium -> ADP + H+ + Phosphate + L-Glutamine in the cytosol. glutamine synthetase (EC 6.3.1.2), no gene assigned.
- H2O + L-Glutamine -> L-Glutamate + Ammonium in the cytosol. glutaminase (EC 1.4.1.13, 1.4.7.1, 3.5.1.2), no gene assigned.
- ATP + H2O + L-Glutamine + L-Glutamyl-tRNA(Gln) -> ADP + H+ + Phosphate + L-Glutamate + L-Glutaminyl-tRNA(Gln) in the cytosol. glutamyl-tRNA(Gln) amidotransferase (EC 6.3.5.7), no gene assigned.

Subsystem: Glutamate metabolism